Lysine degradation in Azospirillum thiophilum
Subsystem of KBase model GCF_001305595.1, a genome-scale metabolic model of Azospirillum thiophilum. It holds 5 reactions and 13 genes.
The model file names no subsystems; reactions are grouped by the subsystem or pathway that their identifiers have in BiGG, VMH, KEGG or MetaCyc, so a group may be only a fragment of its pathway.

1. 6-Amino-2-oxohexanoate cyclation
   2-Oxo-6-aminocaproate -> H2O + H+ + delta1-Piperideine-2-carboxylate  (cytosol)

2. L-Lysine 2,3-aminomutase, EC 5.4.3.2
   L-Lysine <-> L-beta-Lysine  (cytosol)
   Genes: AL072_RS03080

3. L-Pipecolate:oxygen 1,6-oxidoreductase, EC 1.5.3.7
   O2 + L-Pipecolate -> H2O2 + H+ + delta1-Piperideine-6-L-carboxylate  (cytosol)
   Genes: AL072_RS18510

4. Butanoyl-CoA:(acceptor) 2,3-oxidoreductase, EC 1.3.1.44, 1.3.8.1
   NADH + H+ + Crotonyl-CoA -> NAD + Butyryl-CoA  (cytosol)
   Genes: AL072_RS16335 and AL072_RS16225 and AL072_RS16220 and AL072_RS16215 and AL072_RS22430 and AL072_RS21940 and AL072_RS27635 and AL072_RS21670 and AL072_RS28310

5. Butanoyl-CoA:acetoacetate CoA-transferase, EC 2.8.3.9
   Butyryl-CoA + Acetoacetate <-> Butyrate + Acetoacetyl-CoA  (cytosol)
   Genes: AL072_RS21865 and AL072_RS23385